One subsystem of Sporosarcina_sp_MAG_01_testmultiplegenomes (TheMEMOLab/SalmonMicrobialGenomeAtlas_SMGA), a genome-scale metabolic model of an organism or community that the file does not name: 122 reactions.
The model file names no subsystems; reactions are grouped by the subsystem or pathway that their identifiers have in BiGG, VMH, KEGG or MetaCyc, so a group may be only a fragment of its pathway.

1. DM_atp_c_
   ATP + H2O → H+ + ADP + Phosphate  (cytosol)

Boundary reactions, cytosol, both ways: 4,5-dihydroxy-2,3-pentanedione; Biomass: total.

Boundary reactions, extracellular space, both ways: 1,2-Diacyl-sn-glycerol (dioctadecanoyl, n-C18:0); 26dap_M; 4-Hydroxybenzoate; Malonate; propanedioate; L-Cysteate; Adenosylcobalamin; D-Alanine; L-Alanine; D-Alanyl-D-alanine; alaasp; alagln; alaglu; L-alanylglycine; L alaninylhistidine; L alaninylleucine; L alaninylthreonine; Allantoin; S-Adenosyl-L-methionine; D Arabinose; L-Arginine; ARSENOBETAINE C5H11AsO2; L-Asparagine; Arsenite; L-Aspartate; Biotin; Butanesulfonate; Calcium; Cob(I)alamin; Cob II alamin C62H88CoN13O14P; Cadmium; Cys Gly; Choline; Citrate; Chloride; CO2; Co2+; L-Carnitine; Cytosine; ctbt; Copper; L-Cysteine; Ethanesulfonate; Fe2+; Iron (Fe3+); Ferrichrome; Folate; Formate; Fumarate; butb; D-Glucose; D-Gluconate; L-Glutamine; L-Glutamate; Glycine; glyasn; glyasp; Glycine betaine; Glycerol 3-phosphate; glycys; L glycinylglutamine; L glycinylglutamate; Glycylleucine; L Glycinylmethionine; Glycylphenylalanine; Glycylproline; glytyr; H+; Hydrogen; H2O; Hexanesulfonate; Mercury charged 2; L-Histidine; Hypoxanthine; L-Isoleucine; Isethionic acid; Potassium; L-Lactate; L-Leucine; L-Lysine; Maltose; Methanol; D-Methionine; L-Methionine; metala; L-methionine-R-sulfoxide; L-Methionine Sulfoxide; Magnesium; Manganese; MOPS; Methanesulfonate; Sodium; Nicotinate; Nicotinamide adenine dinucleotide phosphate; Nickel; O2; Oxalate; Pb; L-Phenylalanine; Protoheme; Phosphate; pnto_R; L-Proline; Putrescine; Pyridoxal; Riboflavin; L-Serine; Sulfate; Spermidine; Succinate; Sulfoacetate; Taurine; Thiamin; L-Threonine; L-Tryptophan; L-Tyrosine; Uracil; L-Valine; Xanthine; Zinc.

Subsystem: Exchange/demand reaction